Sulfur metabolism in Faecalibacterium prausnitzii M21/2
Subsystem of 411485.10 (emmamglass/ProbioticsAndWomensHealth), a genome-scale metabolic model of Faecalibacterium prausnitzii M21/2. It holds 3 reactions and 4 genes.
The model file names no subsystems; reactions are grouped by the subsystem or pathway that their identifiers have in BiGG, VMH, KEGG or MetaCyc, so a group may be only a fragment of its pathway.
Gene identifiers with a prefix, such as lacy:A4V08_09805, appear to be sequence matches in KEGG and can belong to other species.

1. Phosphoadenylyl-Sulfate Reductase (Thioredoxin) (rxn33736_c), EC 1.8.4.8
   3-phosphoadenylylsulfate + trdrd <=> Adenosine 3-5-bisphosphate + H+ + Sulfite + trdox  (cytosol)
   Genes: lacy:A4V08_09805

2. 3'-Phospho-5'-Adenylyl Sulfate 3'-Phosphohydrolase (rxn33222_c), EC 3.1.3.7
   H2O + 3-phosphoadenylylsulfate => Phosphate + APS  (cytosol)
   Genes: fpa:FPR_25830 or csep:CP523_00660

3. Amp,Sulfite:Acceptor Oxidoreductase (Adenosine-5'-Phosphosulfate-Forming) (rxn11934_c), EC 1.8.99.2
   APS + FADH2 => FAD + AMP + H+ + Sulfite  (cytosol)
   Genes: rob:CK5_24520